Cardiolipin Biosynthesis CL(20:5(5Z,8Z,11Z,14Z,17Z)/18:0/18:0/22:6(4Z,7Z,10Z,13Z,16Z,19Z)) (SMP0319070)

Organism: Mus musculus
Category: Metabolite Pathway / Metabolic

Reactions among these elements
1. Dihydroxyacetone phosphate + NADH => Glycerol 3-phosphate + NAD; catalysed by Glycerol-3-phosphate dehydrogenase [NAD(+)], cytoplasmic (Gpd1)
2. Eicosapentaenoyl-CoA + Glycerol 3-phosphate => Coenzyme A + LysoPA(20:5(5Z,8Z,11Z,14Z,17Z)/0:0); catalysed by Glycerol-3-phosphate acyltransferase (Gpam)

Proteins
Glycerol-3-phosphate dehydrogenase [NAD(+)], cytoplasmic (Gpd1, P13707); Glycerol-3-phosphate dehydrogenase [NAD(+)], cytoplasmic (Gpd1, Q5DTS5); 1-Acyl-sn-glycerol-3-phosphate acyltransferase epsilon (Agpat5, Q9D1E8); 1-acyl-sn-glycerol-3-phosphate acyltransferase epsilon (Agpat5, Q8CGN6); Phosphatidate cytidylyltransferase 2 (Cds2, Q99L43); Phosphatidate cytidylyltransferase 2 (Cds2, Q6NSU1); CDP-diacylglycerol--glycerol-3-phosphate 3-phosphatidyltransferase, mitochondrial (Pgs1, Q8BHF7); CDP-diacylglycerol--glycerol-3-phosphate 3-phosphatidyltransferase, mitochondrial (Pgs1, Q8R4R7); Phosphatidylglycerophosphatase and protein-tyrosine phosphatase 1 (Ptpmt1, Q66GT5); Phosphatidylglycerophosphatase and protein-tyrosine phosphatase 1 (Ptpmt1, Q9D622); Glycerol-3-phosphate acyltransferase; Cardiolipin synthase

Genes in the diagram
Gpam, Crls1

Metabolites
CDP-DG(18:0/22:6(4Z,7Z,10Z,13Z,16Z,19Z)); Coenzyme A; Cytidine monophosphate; Cytidine triphosphate; Dihydroxyacetone phosphate; Eicosapentaenoyl-CoA; Glycerol 3-phosphate; Hydrogen Ion; LysoPA(20:5(5Z,8Z,11Z,14Z,17Z)/0:0); NAD; NADH; PA(20:5(5Z,8Z,11Z,14Z,17Z)/18:0); PG(16:0/16:0); Phosphate; Pyrophosphate; Stearoyl-CoA; Water

Summary
Cardiolipin (CL) is an important component of the inner mitochondrial membrane where it constitutes about 20% of the total lipid composition. It is essential for the optimal function of numerous enzymes that are involved in mitochondrial energy metabolism (Wikipedia). Cardiolipin biosynthesis occurs mainly in the mitochondria, but there also exists an alternative synthesis route for CDP-diacylglycerol that takes place in the endoplasmic reticulum. This second route may supplement this pathway. All membrane-localized enzymes are coloured dark green in the image. First, dihydroxyacetone phosphate (or glycerone phosphate) from glycolysis is used by the cytosolic enzyme glycerol-3-phosphate dehydrogenase [NAD(+)] to synthesize sn-glycerol 3-phosphate. Second, the mitochondrial outer membrane enzyme glycerol-3-phosphate acyltransferase esterifies an acyl-group to the sn-1 position of sn-glycerol 3-phosphate to form 1-acyl-sn-glycerol 3-phosphate (lysophosphatidic acid or LPA). Third, the enzyme 1-acyl-sn-glycerol-3-phosphate acyltransferase converts LPA into phosphatidic acid (PA or 1,2-diacyl-sn-glycerol 3-phosphate) by esterifying an acyl-group to the sn-2 position of the glycerol backbone. PA is then transferred to the inner mitochondrial membrane to continue cardiolipin synthesis. Fourth, magnesium-dependent phosphatidate cytidylyltransferase catalyzes the conversion of PA into CDP-diacylglycerol. Fifth, CDP-diacylglycerol--glycerol-3-phosphate 3-phosphatidyltransferase synthesizes phosphatidylglycerophosphate (PGP). Sixth, phosphatidylglycerophosphatase and protein-tyrosine phosphatase dephosphorylates PGP to form phosphatidylglycerol (PG). Last, cardiolipin synthase catalyzes the synthesis of cardiolipin by transferring a phosphatidyl group from a second CDP-diacylglycerol to PG. It requires a divalent metal cation cofactor.

References
PMID 3027100, PMID 3755721, PMID 3015943, PMID 1721057, PMID 16682971, PMID 16141072